One subsystem of Lactobacillus curvatus strain FBA2 (Tjmoutinho/Lactobacillus), a genome-scale metabolic model of Latilactobacillus curvatus: 94 reactions and 66 genes.
The model file names no subsystems; reactions are grouped by the subsystem or pathway that their identifiers have in BiGG, VMH, KEGG or MetaCyc, so a group may be only a fragment of its pathway.

reaction | equation | compartment | EC | gene rule | PMID
L-methionine R-oxide transport via ABC system | H2O [cytosol] + ATP [cytosol] + L-methionine R-oxide [extracellular] -> ADP [cytosol] + Phosphate [cytosol] + H+ [cytosol] + L-methionine R-oxide [cytosol] | several | - | 28038_._19_._peg_._1163 and 28038_._19_._peg_._1164 | -
Lead (Pb+2) ABC transporter | H2O [cytosol] + ATP [cytosol] + Pb [cytosol] -> ADP [cytosol] + Phosphate [cytosol] + H+ [cytosol] + Pb [extracellular] | several | - | 28038_._19_._peg_._1512 or 28038_._19_._peg_._975 | -
oligopeptide-transporting ATPase | H2O [cytosol] + ATP [cytosol] + L-alanylglycine [extracellular] -> ADP [cytosol] + Phosphate [cytosol] + H+ [cytosol] + L-alanylglycine [cytosol] | several | 3.6.3.23, 3.A.1.5.- | 28038_._19_._peg_._727 or 28038_._19_._peg_._725 or 28038_._19_._peg_._726 or (28038_._19_._peg_._591 or 28038_._19_._peg_._723) | -
Dipeptide transport via ABC system (ala-thr) | H2O [cytosol] + ATP [cytosol] + ala-L-Thr-L [extracellular] -> ADP [cytosol] + Phosphate [cytosol] + H+ [cytosol] + ala-L-Thr-L [cytosol] | several | 3.A.1.5.- | 28038_._19_._peg_._727 or 28038_._19_._peg_._725 or 28038_._19_._peg_._726 or (28038_._19_._peg_._591 or 28038_._19_._peg_._723) | -
Dipeptide transport via ABC system (ala-glu) | H2O [cytosol] + ATP [cytosol] + ala-L-glu-L [extracellular] -> ADP [cytosol] + Phosphate [cytosol] + H+ [cytosol] + ala-L-glu-L [cytosol] | several | 3.A.1.5.- | 28038_._19_._peg_._727 or 28038_._19_._peg_._725 or 28038_._19_._peg_._726 or (28038_._19_._peg_._591 or 28038_._19_._peg_._723) | -
salicin transport via PEP:Pyr PTS | Phosphoenolpyruvate [cytosol] + Salicin [extracellular] <-> Pyruvate [cytosol] + Salicin-6P [cytosol] | several | - | 28038_._19_._peg_._1514 | -
D-glucosamine transport via PEP:Pyr PTS | Phosphoenolpyruvate [cytosol] + GLUM [extracellular] <-> Pyruvate [cytosol] + D-Glucosamine phosphate [cytosol] | several | - | 28038_._19_._peg_._1514 | -
D-fructose transport via PEP:Pyr PTS | Phosphoenolpyruvate [cytosol] + D-Fructose [extracellular] <-> Pyruvate [cytosol] + D-fructose-1-phosphate [cytosol] | several | - | 28038_._19_._peg_._1514 and 28038_._19_._peg_._895 and 28038_._19_._peg_._895 and 28038_._19_._peg_._895 | -
mannitol transport via PEP:Pyr PTS | Phosphoenolpyruvate [cytosol] + D-Mannitol [extracellular] <-> Pyruvate [cytosol] + D-mannitol-1-phosphate [cytosol] | several | - | 28038_._19_._peg_._1514 | -
maltose transport via PEP:Pyr PTS | Phosphoenolpyruvate [cytosol] + Maltose [extracellular] <-> Pyruvate [cytosol] + maltose-6-phosphate [cytosol] | several | - | 28038_._19_._peg_._1514 | -
sucrose transport via PEP:Pyr PTS | Phosphoenolpyruvate [cytosol] + Sucrose [extracellular] <-> Pyruvate [cytosol] + 6-Phosphosucrose [cytosol] | several | - | 28038_._19_._peg_._1514 and 28038_._19_._peg_._235 and 28038_._19_._peg_._235 | -
Galactitol transport via PEP:Pyr PTS | Phosphoenolpyruvate [cytosol] + Dulcose [extracellular] <-> Pyruvate [cytosol] + Galactitol 1-phosphate [cytosol] | several | - | 28038_._19_._peg_._1514 | -
N-Acetyl-D-glucosamine transport via PEP:Pyr PTS | Phosphoenolpyruvate [cytosol] + N-Acetyl-D-glucosamine [extracellular] <-> Pyruvate [cytosol] + N-Acetyl-D-glucosamine 6-phosphate [cytosol] | several | - | 28038_._19_._peg_._1514 and 28038_._19_._peg_._42 and 28038_._19_._peg_._42 | -
arbutin transport via PEP:Pyr PTS | Phosphoenolpyruvate [cytosol] + Ursin [extracellular] <-> Pyruvate [cytosol] + Arbutin-6P [cytosol] | several | - | 28038_._19_._peg_._1514 | -
D-sorbitol transport via PEP:Pyr PTS | Phosphoenolpyruvate [cytosol] + Sorbitol [extracellular] <-> Pyruvate [cytosol] + Sorbitol 6-phosphate [cytosol] | several | - | 28038_._19_._peg_._1514 | -
D-mannose transport via PEP:Pyr PTS | Phosphoenolpyruvate [cytosol] + D-Mannose [extracellular] <-> Pyruvate [cytosol] + D-mannose-6-phosphate [cytosol] | several | - | 28038_._19_._peg_._501 or (28038_._19_._peg_._1514 and 28038_._19_._peg_._499 and 28038_._19_._peg_._499 and 28038_._19_._peg_._500) | -
D-glucose transport via PEP:Pyr PTS | D-Glucose [extracellular] + Phosphoenolpyruvate [cytosol] <-> Pyruvate [cytosol] + D-glucose-6-phosphate [cytosol] | several | - | 28038_._19_._peg_._1514 | -
trehalose transport via PEP:Pyr PTS | Phosphoenolpyruvate [cytosol] + TRHL [extracellular] <-> Pyruvate [cytosol] + Trehalose 6-phosphate [cytosol] | several | - | (28038_._19_._peg_._1063 or 28038_._19_._peg_._1252) and (28038_._19_._peg_._1063 or 28038_._19_._peg_._1252) and 28038_._19_._peg_._1514 | -
cellobiose transport via PEP:Pyr PTS | Phosphoenolpyruvate [cytosol] + CELB [extracellular] <-> Pyruvate [cytosol] + cellobiose 6-phoshate [cytosol] | several | - | ((28038_._19_._peg_._1506 or 28038_._19_._peg_._1507 or 28038_._19_._peg_._1508 or 28038_._19_._peg_._1784 or 28038_._19_._peg_._1817 or 28038_._19_._peg_._388 or 28038_._19_._peg_._389 or 28038_._19_._peg_._577) and 28038_._19_._peg_._1588) or 28038_._19_._peg_._402 | -
Cadmium-translocating P-type ATPase | H2O [cytosol] + ATP [cytosol] + Cd2+ [cytosol] -> ADP [cytosol] + Phosphate [cytosol] + H+ [cytosol] + Cd2+ [extracellular] | several | 3.6.3.3, 3.6.3.46, 3.A.3.-.- | 28038_._19_._peg_._1512 or 28038_._19_._peg_._975 | -
H2Ot5 | H2O [cytosol] -> H2O [extracellular] | several | - | - | -
oligopeptide-transporting ATPase | H2O [cytosol] + ATP [cytosol] + Cys-Gly [extracellular] -> ADP [cytosol] + Phosphate [cytosol] + H+ [cytosol] + Cys-Gly [cytosol] | several | 3.6.3.23, 3.A.1.5.- | 28038_._19_._peg_._727 or 28038_._19_._peg_._725 or 28038_._19_._peg_._726 or (28038_._19_._peg_._591 or 28038_._19_._peg_._723) | -
D-gluconate transport via proton symport, reversible | H+ [extracellular] + GLCN [extracellular] <-> H+ [cytosol] + GLCN [cytosol] | several | - | 28038_._19_._peg_._373 or 28038_._19_._peg_._374 | -
arginine/ornithine antiporter | L-Arginine [extracellular] + Ornithine [cytosol] <-> L-Arginine [cytosol] + Ornithine [extracellular] | several | - | 28038_._19_._peg_._124 | -
oligopeptide-transporting ATPase | H2O [cytosol] + ATP [cytosol] + Gly-Met [extracellular] -> ADP [cytosol] + Phosphate [cytosol] + H+ [cytosol] + Gly-Met [cytosol] | several | 3.6.3.23, 3.A.1.5.- | 28038_._19_._peg_._727 or 28038_._19_._peg_._725 or 28038_._19_._peg_._726 or (28038_._19_._peg_._591 or 28038_._19_._peg_._723) | -
phosphate-transporting ATPase | H2O [cytosol] + ATP [cytosol] + Phosphate [extracellular] <-> ADP [cytosol] + 2 Phosphate [cytosol] + H+ [cytosol] | several | 3.6.3.27, 3.A.1.7.-, 7.3.2.1 | (28038_._19_._peg_._1863 or 28038_._19_._peg_._550) and (28038_._19_._peg_._553 or 28038_._19_._peg_._554) and 28038_._19_._peg_._551 and 28038_._19_._peg_._552 | -
nonpolar-amino-acid-transporting ATPase | H2O [cytosol] + ATP [cytosol] + L-Methionine [extracellular] -> ADP [cytosol] + Phosphate [cytosol] + L-Methionine [cytosol] + H+ [cytosol] | several | 3.6.3.22 | 28038_._19_._peg_._1163 and 28038_._19_._peg_._1164 | -
Choline ABC transport | H2O [cytosol] + ATP [cytosol] + Choline sulfate [extracellular] -> ADP [cytosol] + Phosphate [cytosol] + H+ [cytosol] + Choline sulfate [cytosol] | several | - | 28038_._19_._peg_._71 | -
zinc transport via ABC system | H2O [cytosol] + ATP [cytosol] + Zn2+ [extracellular] -> ADP [cytosol] + Phosphate [cytosol] + Zn2+ [cytosol] + H+ [cytosol] | several | 3.A.1.15.-, 7.2.2.s | 28038_._19_._peg_._357 | -
choline transport via ABC system | H2O [cytosol] + ATP [cytosol] + Choline [extracellular] -> ADP [cytosol] + Phosphate [cytosol] + H+ [cytosol] + Choline [cytosol] | several | - | 28038_._19_._peg_._71 | -
oligopeptide-transporting ATPase | H2O [cytosol] + ATP [cytosol] + ala-L-asp-L [extracellular] -> ADP [cytosol] + Phosphate [cytosol] + H+ [cytosol] + ala-L-asp-L [cytosol] | several | 3.6.3.23, 3.A.1.5.- | 28038_._19_._peg_._727 or 28038_._19_._peg_._725 or 28038_._19_._peg_._726 or (28038_._19_._peg_._591 or 28038_._19_._peg_._723) | -
Gly-Phe ABC transporters | H2O [cytosol] + ATP [cytosol] + Gly-Phe [extracellular] -> ADP [cytosol] + Phosphate [cytosol] + H+ [cytosol] + Gly-Phe [cytosol] | several | 3.A.1.5.- | 28038_._19_._peg_._727 or 28038_._19_._peg_._725 or 28038_._19_._peg_._726 or (28038_._19_._peg_._591 or 28038_._19_._peg_._723) | -
D-methionine transport via ABC system | H2O [cytosol] + ATP [cytosol] + D-Methionine [extracellular] -> ADP [cytosol] + Phosphate [cytosol] + H+ [cytosol] + D-Methionine [cytosol] | several | 7.4.2.j | 28038_._19_._peg_._1163 and 28038_._19_._peg_._1164 | -
Aspartate-H+ symport | L-Aspartate [extracellular] + H+ [extracellular] <-> L-Aspartate [cytosol] + H+ [cytosol] | several | - | 28038_._19_._peg_._498 | -
Butyro-betaine ABC transport | H2O [cytosol] + ATP [cytosol] + Butyro-betaine [extracellular] -> ADP [cytosol] + Phosphate [cytosol] + H+ [cytosol] + Butyro-betaine [cytosol] | several | - | (28038_._19_._peg_._381 or 28038_._19_._peg_._8) and (28038_._19_._peg_._382 or 28038_._19_._peg_._7) and (28038_._19_._peg_._383 or 28038_._19_._peg_._7) | -
Gly-Cys ABC transporters | H2O [cytosol] + ATP [cytosol] + Gly-Cys [extracellular] -> ADP [cytosol] + Phosphate [cytosol] + H+ [cytosol] + Gly-Cys [cytosol] | several | 3.A.1.5.- | 28038_._19_._peg_._727 or 28038_._19_._peg_._725 or 28038_._19_._peg_._726 or (28038_._19_._peg_._591 or 28038_._19_._peg_._723) | -
Xanthine ion-coupled transport | H+ [extracellular] + XAN [extracellular] <-> H+ [cytosol] + XAN [cytosol] | several | 2.A.40.-.- | 28038_._19_._peg_._377 or 28038_._19_._peg_._94 | -
oligopeptide-transporting ATPase | H2O [cytosol] + ATP [cytosol] + Gly-Gln [extracellular] -> ADP [cytosol] + Phosphate [cytosol] + H+ [cytosol] + Gly-Gln [cytosol] | several | 3.6.3.23, 3.A.1.5.- | 28038_._19_._peg_._727 or 28038_._19_._peg_._725 or 28038_._19_._peg_._726 or (28038_._19_._peg_._591 or 28038_._19_._peg_._723) | -
allantoin transport in via proton symport | H+ [extracellular] + Allantoin [extracellular] <-> H+ [cytosol] + Allantoin [cytosol] | several | - | 28038_._19_._peg_._1262 | -
riboflavin transport in via proton symport | H+ [extracellular] + Riboflavin [extracellular] <-> H+ [cytosol] + Riboflavin [cytosol] | several | - | 28038_._19_._peg_._924 | -
cytosine transport in via proton symport | H+ [extracellular] + Cytosine [extracellular] <-> H+ [cytosol] + Cytosine [cytosol] | several | - | 28038_._19_._peg_._1262 | -
Thiamine transporter | H+ [extracellular] + Thiamin [extracellular] <-> H+ [cytosol] + Thiamin [cytosol] | several | - | 28038_._19_._peg_._1262 | -
monosaccharide-transporting ATPase | H2O [cytosol] + ATP [cytosol] + Thyminose [extracellular] -> ADP [cytosol] + Phosphate [cytosol] + H+ [cytosol] + Thyminose [cytosol] | several | 3.6.3.17 | 28038_._19_._peg_._266 and 28038_._19_._peg_._267 and 28038_._19_._peg_._268 | -
L-lysine reversible transport via proton symport | L-Lysine [extracellular] + H+ [extracellular] <-> L-Lysine [cytosol] + H+ [cytosol] | several | - | 28038_._19_._peg_._1883 | -
Glycine betaine transport via ABC system | H2O [cytosol] + ATP [cytosol] + BET [extracellular] -> ADP [cytosol] + Phosphate [cytosol] + H+ [cytosol] + BET [cytosol] | several | 3.A.1.12.- | ((28038_._19_._peg_._381 or 28038_._19_._peg_._8) and (28038_._19_._peg_._382 or 28038_._19_._peg_._7) and (28038_._19_._peg_._383 or 28038_._19_._peg_._7)) or (28038_._19_._peg_._381 or 28038_._19_._peg_._8) | -
Gly-Try ABC transporters | H2O [cytosol] + ATP [cytosol] + Gly-Tyr [extracellular] -> ADP [cytosol] + Phosphate [cytosol] + H+ [cytosol] + Gly-Tyr [cytosol] | several | 3.A.1.5.- | 28038_._19_._peg_._727 or 28038_._19_._peg_._725 or 28038_._19_._peg_._726 or (28038_._19_._peg_._591 or 28038_._19_._peg_._723) | -
ATP phosphohydrolase (ferric-ion-transporting) | H2O [cytosol] + ATP [cytosol] + fe3 [extracellular] -> ADP [cytosol] + Phosphate [cytosol] + H+ [cytosol] + fe3 [cytosol] | several | 3.6.3.30, 7.2.2.e | - | -
Proton sodium antiport | H+ [cytosol] + Na+ [extracellular] <-> H+ [extracellular] + Na+ [cytosol] | several | - | 28038_._19_._peg_._1802 or 28038_._19_._peg_._1393 or 28038_._19_._peg_._1393 | -
manganese transport in via proton symport | Mn2+ [extracellular] + H+ [extracellular] -> Mn2+ [cytosol] + H+ [cytosol] | several | 2.A.55.-.- | 28038_._19_._peg_._324 or 28038_._19_._peg_._375 | -
cobalt transport in/out via permease (no H+) | Co2+ [cytosol] <-> Co2+ [extracellular] | several | - | 28038_._19_._peg_._524 | -
arsenobetaine transport in via ABC system | H2O [cytosol] + ATP [cytosol] + ARSENOBETAINE [extracellular] -> ADP [cytosol] + Phosphate [cytosol] + H+ [cytosol] + ARSENOBETAINE [cytosol] | several | - | (28038_._19_._peg_._381 or 28038_._19_._peg_._8) and (28038_._19_._peg_._382 or 28038_._19_._peg_._7) and (28038_._19_._peg_._383 or 28038_._19_._peg_._7) | -
L-methionine S-oxide transport via ABC system | H2O [cytosol] + ATP [cytosol] + L-Methionine S-oxide [extracellular] -> ADP [cytosol] + Phosphate [cytosol] + H+ [cytosol] + L-Methionine S-oxide [cytosol] | several | - | 28038_._19_._peg_._1163 and 28038_._19_._peg_._1164 | -
Mercury (Hg+2) ABC transporter | H2O [cytosol] + ATP [cytosol] + Hg2+ [cytosol] -> ADP [cytosol] + Phosphate [cytosol] + H+ [cytosol] + Hg2+ [extracellular] | several | - | 28038_._19_._peg_._1512 or 28038_._19_._peg_._975 | -
oligopeptide-transporting ATPase | H2O [cytosol] + ATP [cytosol] + Ala-Leu [extracellular] -> ADP [cytosol] + Phosphate [cytosol] + H+ [cytosol] + Ala-Leu [cytosol] | several | 3.6.3.23, 3.A.1.5.- | 28038_._19_._peg_._727 or 28038_._19_._peg_._725 or 28038_._19_._peg_._726 or (28038_._19_._peg_._591 or 28038_._19_._peg_._723) | -
oligopeptide-transporting ATPase | H2O [cytosol] + ATP [cytosol] + gly-asp-L [extracellular] -> ADP [cytosol] + Phosphate [cytosol] + H+ [cytosol] + gly-asp-L [cytosol] | several | 3.6.3.23 | 28038_._19_._peg_._727 or 28038_._19_._peg_._725 or 28038_._19_._peg_._726 or (28038_._19_._peg_._591 or 28038_._19_._peg_._723) | -
GLUt2 | L-Glutamate [extracellular] + H+ [extracellular] <-> L-Glutamate [cytosol] + H+ [cytosol] | several | - | 28038_._19_._peg_._498 | -
Hypoxanthine ion-coupled transport | H+ [extracellular] + HYXN [extracellular] <-> H+ [cytosol] + HYXN [cytosol] | several | - | 28038_._19_._peg_._1751 or 28038_._19_._peg_._38 | -
Crotono-betaine ABC transport | H2O [cytosol] + ATP [cytosol] + crotonobetaine [extracellular] -> ADP [cytosol] + Phosphate [cytosol] + H+ [cytosol] + crotonobetaine [cytosol] | several | - | (28038_._19_._peg_._381 or 28038_._19_._peg_._8) and (28038_._19_._peg_._382 or 28038_._19_._peg_._7) and (28038_._19_._peg_._383 or 28038_._19_._peg_._7) | -
Dipeptide transport via ABC system (gly-pro-L) | H2O [cytosol] + ATP [cytosol] + gly-pro-L [extracellular] -> ADP [cytosol] + Phosphate [cytosol] + H+ [cytosol] + gly-pro-L [cytosol] | several | 3.A.1.5.- | 28038_._19_._peg_._727 or 28038_._19_._peg_._725 or 28038_._19_._peg_._726 or (28038_._19_._peg_._591 or 28038_._19_._peg_._723) | -
Gly-Leu ABC transporters | H2O [cytosol] + ATP [cytosol] + Gly-Leu [extracellular] -> ADP [cytosol] + Phosphate [cytosol] + H+ [cytosol] + Gly-Leu [cytosol] | several | 3.A.1.5.- | 28038_._19_._peg_._727 or 28038_._19_._peg_._725 or 28038_._19_._peg_._726 or (28038_._19_._peg_._591 or 28038_._19_._peg_._723) | -
Biotin ABC transporter | H2O [cytosol] + ATP [cytosol] + BIOT [extracellular] -> ADP [cytosol] + Phosphate [cytosol] + H+ [cytosol] + BIOT [cytosol] | several | - | 28038_._19_._peg_._1135 | -
ABC-type manganese permease complex | H2O [cytosol] + ATP [cytosol] + Mn2+ [extracellular] -> ADP [cytosol] + Phosphate [cytosol] + Mn2+ [cytosol] + H+ [cytosol] | several | 3.6.3.35, 3.A.1.15.-, 7.2.2.c | 28038_._19_._peg_._200 and 28038_._19_._peg_._201 and 28038_._19_._peg_._202 | -
O2 transport via diffusion | O2 [extracellular] <-> O2 [cytosol] | several | - | - | -
Dipeptide transport via ABC system (gly-glu) | H2O [cytosol] + ATP [cytosol] + gly-glu-L [extracellular] -> ADP [cytosol] + Phosphate [cytosol] + H+ [cytosol] + gly-glu-L [cytosol] | several | - | 28038_._19_._peg_._727 or 28038_._19_._peg_._725 or 28038_._19_._peg_._726 or (28038_._19_._peg_._591 or 28038_._19_._peg_._723) | -
oligopeptide-transporting ATPase | H2O [cytosol] + ATP [cytosol] + Ala-Gln [extracellular] -> ADP [cytosol] + Phosphate [cytosol] + H+ [cytosol] + Ala-Gln [cytosol] | several | 3.6.3.23, 3.A.1.5.- | 28038_._19_._peg_._727 or 28038_._19_._peg_._725 or 28038_._19_._peg_._726 or (28038_._19_._peg_._591 or 28038_._19_._peg_._723) | -
Uracil permease | H+ [extracellular] + Uracil [extracellular] <-> H+ [cytosol] + Uracil [cytosol] | several | 2.A.40.-.- | 28038_._19_._peg_._1262 or 28038_._19_._peg_._995 | -
Dipeptide transport via ABC system (met-ala) | H2O [cytosol] + ATP [cytosol] + met-L-ala-L [extracellular] -> ADP [cytosol] + Phosphate [cytosol] + H+ [cytosol] + met-L-ala-L [cytosol] | several | 3.A.1.5.- | 28038_._19_._peg_._727 or 28038_._19_._peg_._725 or 28038_._19_._peg_._726 or (28038_._19_._peg_._591 or 28038_._19_._peg_._723) | -
Dipeptide transport via ABC system (gly-asn) | H2O [cytosol] + ATP [cytosol] + gly-asn-L [extracellular] -> ADP [cytosol] + Phosphate [cytosol] + H+ [cytosol] + gly-asn-L [cytosol] | several | 3.A.1.5.- | 28038_._19_._peg_._727 or 28038_._19_._peg_._725 or 28038_._19_._peg_._726 or (28038_._19_._peg_._591 or 28038_._19_._peg_._723) | -
Potassium uptake | K+ [extracellular] <-> K+ [cytosol] | several | 1.A.1.-.- | 28038_._19_._peg_._459 | -
oligopeptide-transporting ATPase | H2O [cytosol] + ATP [cytosol] + Ala-His [extracellular] -> ADP [cytosol] + Phosphate [cytosol] + H+ [cytosol] + Ala-His [cytosol] | several | 3.6.3.23, 3.A.1.5.- | 28038_._19_._peg_._727 or 28038_._19_._peg_._725 or 28038_._19_._peg_._726 or (28038_._19_._peg_._591 or 28038_._19_._peg_._723) | -
CO2 transporter via diffusion | CO2 [extracellular] <-> CO2 [cytosol] | several | - | - | -
Octadecanoate transport via proton symport | H+ [extracellular] + ocdca [extracellular] -> H+ [cytosol] + ocdca [cytosol] | several | - | - | -
spermidine transport via ABC system | H2O [cytosol] + ATP [cytosol] + Spermidine [extracellular] -> ADP [cytosol] + Phosphate [cytosol] + H+ [cytosol] + Spermidine [cytosol] | several | 3.6.3.31 | - | -
nonpolar-amino-acid-transporting ATPase | H2O [cytosol] + ATP [cytosol] + L-Isoleucine [extracellular] -> ADP [cytosol] + Phosphate [cytosol] + H+ [cytosol] + L-Isoleucine [cytosol] | several | 3.6.3.22 | - | -
chlorideion transport out via diffusion | Cl- [extracellular] -> Cl- [cytosol] | several | - | - | -
calcium transport in/out via proton antiporter | Ca2+ [extracellular] + H+ [cytosol] -> Ca2+ [cytosol] + H+ [extracellular] | several | 2.A.19.-.- | - | -
M-diaminopimelic acid ABC transport | H2O [cytosol] + ATP [cytosol] + meso-2,6-Diaminopimelate [extracellular] -> ADP [cytosol] + Phosphate [cytosol] + H+ [cytosol] + meso-2,6-Diaminopimelate [cytosol] | several | 7.4.2.- | - | -
folate transport via proton simport | H+ [extracellular] + Folate [extracellular] -> H+ [cytosol] + Folate [cytosol] | several | - | - | -
L-tryptophan transport in via proton symport | L-Tryptophan [extracellular] + H+ [extracellular] -> L-Tryptophan [cytosol] + H+ [cytosol] | several | 2.A.3.1.- | - | -
putrescine transport via ABC system | H2O [cytosol] + ATP [cytosol] + Putrescine [extracellular] -> ADP [cytosol] + Phosphate [cytosol] + H+ [cytosol] + Putrescine [cytosol] | several | 3.6.3.31 | - | -
Heme transport via ABC system | H2O [cytosol] + ATP [cytosol] + Heme [extracellular] -> ADP [cytosol] + Phosphate [cytosol] + Heme [cytosol] + H+ [cytosol] | several | - | - | -
NADH dehydrogenase (demethylmenaquinone-8 & 2.8 protons) | NAD [cytosol] + 2.8 H+ [extracellular] + 2-Demethylmenaquinol 8 [cytosol] -> NADH [cytosol] + 3.8 H+ [cytosol] + 2-Demethylmenaquinone 8 [cytosol] | several | 1.6.5.3 | - | -
sulfate transport in via proton symport | Sulfate [extracellular] + H+ [extracellular] -> Sulfate [cytosol] + H+ [cytosol] | several | 2.A.53.-.- | - | -
ATP phosphohydrolase (polar-amino-acid-importing) | H2O [cytosol] + ATP [cytosol] + L-Arginine [extracellular] -> ADP [cytosol] + Phosphate [cytosol] + L-Arginine [cytosol] + H+ [cytosol] | several | 3.6.3.21, 3.A.1.3.- | - | -
nonpolar-amino-acid-transporting ATPase | H2O [cytosol] + ATP [cytosol] + L-Valine [extracellular] -> ADP [cytosol] + Phosphate [cytosol] + H+ [cytosol] + L-Valine [cytosol] | several | 3.6.3.22 | - | -
CoA transporter | CoA [extracellular] -> CoA [cytosol] | several | - | - | -
NADP transporter | NADP [extracellular] -> NADP [cytosol] | several | - | - | -
Menaquinone transport | Menaquinone 7 [extracellular] -> Menaquinone 7 [cytosol] | several | - | - | -
Copper transport via ABC system | H2O [cytosol] + ATP [cytosol] + Cu2+ [extracellular] -> ADP [cytosol] + Phosphate [cytosol] + Cu2+ [cytosol] + H+ [cytosol] | several | - | 28038_._19_._peg_._1512 or 28038_._19_._peg_._975 | -
Copper-transporting ATPase | H2O [cytosol] + ATP [cytosol] + Cu2+ [cytosol] -> ADP [cytosol] + Phosphate [cytosol] + Cu2+ [extracellular] + H+ [cytosol] | several | 3.6.3.-, 3.6.3.4, 3.A.3.-.- | 28038_._19_._peg_._1512 or 28038_._19_._peg_._975 | -
Mg2+-importing ATPase | H2O [cytosol] + ATP [cytosol] + Mg [extracellular] -> ADP [cytosol] + Phosphate [cytosol] + H+ [cytosol] + Mg [cytosol] | several | 3.6.3.2, 7.2.2.m | - | -
magnesium transport in/out via permease (no H+) | Mg [cytosol] <-> Mg [extracellular] | several | 1.A.35.-.- | 28038_._19_._peg_._524 | -
monosaccharide-transporting ATPase | H2O [cytosol] + ATP [cytosol] + D-Ribose [extracellular] -> ADP [cytosol] + Phosphate [cytosol] + H+ [cytosol] + D-Ribose [cytosol] | several | 3.6.3.17 | 28038_._19_._peg_._266 and 28038_._19_._peg_._267 and 28038_._19_._peg_._268 | -
D-ribose transport out via ABC system | H2O [cytosol] + ATP [cytosol] + D-Ribose [cytosol] -> ADP [cytosol] + Phosphate [cytosol] + H+ [cytosol] + D-Ribose [extracellular] | several | 3.A.1.2.- | 28038_._19_._peg_._266 and 28038_._19_._peg_._267 and 28038_._19_._peg_._268 | -

Subsystem: Transport